Organism: Caenorhabditis elegans
Category: Metabolic

## Reactions
1. NADH + Dihydroxyacetone phosphate + Hydrogen Ion => NAD + Glycerol 3-phosphate; catalysed by Glycerol-3-phosphate dehydrogenase [NAD(+)], cytoplasmic (gpdh-2)
2. alpha-Linolenoyl-CoA + Glycerol 3-phosphate => Coenzyme A + LPA(18:3(9Z,12Z,15Z)/0:0); catalysed by Probable glycerol-3-phosphate acyltransferase, mitochondrial (acl-6)
3. Transport: LPA(18:3(9Z,12Z,15Z)/0:0) [Mitochondrial Outer Membrane] => LPA(18:3(9Z,12Z,15Z)/0:0) [Endoplasmic Reticulum Membrane]
4. alpha-Linolenoyl-CoA + LPA(18:3(9Z,12Z,15Z)/0:0) => Coenzyme A + PA(18:3(9Z,12Z,15Z)/18:3(9Z,12Z,15Z)); catalysed by Putative 1-acyl-sn-glycerol-3-phosphate acyltransferase acl-1 (acl-1)
5. Water + PA(18:3(9Z,12Z,15Z)/18:3(9Z,12Z,15Z)) => DG(18:3(9Z,12Z,15Z)/18:3(9Z,12Z,15Z)/0:0) + Phosphate; catalysed by LiPIN (Mammalian lipodystrophy associated) homolog (lpin-1)
6. Eicosapentaenoyl-CoA + DG(18:3(9Z,12Z,15Z)/18:3(9Z,12Z,15Z)/0:0) => Coenzyme A + TG(18:3(9Z,12Z,15Z)/18:3(9Z,12Z,15Z)/20:5(5Z,8Z,11Z,14Z,17Z)); catalysed by O-acyltransferase (mboa-2)

## Linked pathways
Glycolysis via Dihydroxyacetone phosphate

## Proteins
Probable glycerol-3-phosphate dehydrogenase 2 (gpdh-2, P34517); O-acyltransferase (mboa-2, Q9NCE1); LiPIN (Mammalian lipodystrophy associated) homolog (lpin-1, Q9XXT5); Putative 1-acyl-sn-glycerol-3-phosphate acyltransferase acl-1 (acl-1, Q93841); Probable glycerol-3-phosphate acyltransferase, mitochondrial (acl-6, Q22949)

## Metabolites
Coenzyme A; DG(18:3(9Z,12Z,15Z)/18:3(9Z,12Z,15Z)/0:0); Dihydroxyacetone phosphate; Eicosapentaenoyl-CoA; Glycerol 3-phosphate; Hydrogen Ion; LPA(18:3(9Z,12Z,15Z)/0:0); NAD; NADH; PA(18:3(9Z,12Z,15Z)/18:3(9Z,12Z,15Z)); Phosphate; TG(18:3(9Z,12Z,15Z)/18:3(9Z,12Z,15Z)/20:5(5Z,8Z,11Z,14Z,17Z)); Water; alpha-Linolenoyl-CoA

## Summary
A triglyceride (TG, triacylglycerol, TAG, or triacylglyceride) is an ester derived from glycerol and three fatty acids. Triglycerides are the main constituents of body fat in humans and other animals, as well as vegetable fat (Wikipedia). De novo biosynthesis of triglycerides is also known as the phosphatidic acid pathway. All membrane-localized enzymes are coloured dark green in the image. First, dihydroxyacetone phosphate (or glycerone phosphate) from glycolysis is used by the cytoplasmic enzyme glycerol-3-phosphate dehydrogenase [NAD(+)] to synthesize sn-glycerol 3-phosphate. Second, the mitochondrial outer membrane enzyme glycerol-3-phosphate acyltransferase esterifies an acyl-group to the sn-1 position of sn-glycerol 3-phosphate to form 1-acyl-sn-glycerol 3-phosphate (lysophosphatidic acid or LPA). The next three steps are localized to the endoplasmic reticulum membrane. The enzyme 1-acyl-sn-glycerol-3-phosphate acyltransferase converts LPA into phosphatidic acid (1,2-diacyl-sn-glycerol 3-phosphate) by esterifying an acyl-group to the sn-2 position of the glycerol backbone. Next, phosphatidate phosphatase catalyzes the conversion of phosphatidic acid into diacylglycerol. Last, the enzyme diacylglycerol O-acyltransferase synthesizes triacylglycerol from diacylglycerol and a fatty acyl-CoA.

## References
PMID 8944226, PMID 28978773, PMID 26121959

Pathway: De Novo Triacylglycerol Biosynthesis TG(18:3(9Z,12Z,15Z)/18:3(9Z,12Z,15Z)/20:5(5Z,8Z,11Z,14Z,17Z)) (SMP0086326, PW087345)